One subsystem of Dyella79_base (Unsaif/metabolic_modelling_advancements), a genome-scale metabolic model of an organism or community that the file does not name: 12 reactions and 13 genes.
The model file names no subsystems; reactions are grouped by the subsystem or pathway that their identifiers have in BiGG, VMH, KEGG or MetaCyc, so a group may be only a fragment of its pathway.

1. Glucose 6-phosphate dehydrogenase, EC 1.1.1.49
   D-Glucose 6-phosphate + NADP+ <=> 6-phospho-D-glucono-1,5-lactone + H+ + NADPH  (cytosol)
   Genes: WP_026634766.1

2. 6-phosphogluconolactonase, EC 3.1.1.31
   6-phospho-D-glucono-1,5-lactone + H2O => 6-Phospho-D-gluconate + H+  (cytosol)
   Genes: WP_026634767.1

3. 6-phosphogluconate dehydratase, EC 4.2.1.12
   6-Phospho-D-gluconate => 2-Dehydro-3-deoxy-D-gluconate 6-phosphate + H2O  (cytosol)
   Genes: WP_026634768.1

4. 2-dehydro-3-deoxy-phosphogluconate aldolase, EC 4.1.2.55
   2-Dehydro-3-deoxy-D-gluconate 6-phosphate => Glyceraldehyde 3-phosphate + Pyruvate  (cytosol)
   Genes: WP_026634769.1

5. Transaldolase, EC 2.2.1.2
   Glyceraldehyde 3-phosphate + Sedoheptulose 7-phosphate <=> D-Erythrose 4-phosphate + D-Fructose 6-phosphate  (cytosol)
   Genes: WP_026633937.1 or WP_026634273.1

6. Transketolase, EC 2.2.1.1
   D-Erythrose 4-phosphate + D-Xylulose 5-phosphate <=> D-Fructose 6-phosphate + Glyceraldehyde 3-phosphate  (cytosol)
   Genes: WP_026634272.1 or WP_026635533.1

7. Transketolase, EC 2.2.1.1
   Alpha-D-Ribose 5-phosphate + D-Xylulose 5-phosphate <=> Glyceraldehyde 3-phosphate + Sedoheptulose 7-phosphate  (cytosol)
   Genes: WP_026634272.1 or WP_026635533.1

8. Phosphogluconate dehydrogenase, EC 1.1.1.44
   6-Phospho-D-gluconate + NADP+ => CO2 + NADPH + D-Ribulose 5-phosphate  (cytosol)
   Genes: WP_026634271.1 or WP_035323398.1

9. Ribulose 5-phosphate 3-epimerase, EC 5.1.3.1
   D-Ribulose 5-phosphate <=> D-Xylulose 5-phosphate  (cytosol)
   Genes: WP_026633873.1

10. Ribose-5-phosphate isomerase, EC 5.3.1.6
   Alpha-D-Ribose 5-phosphate <=> D-Ribulose 5-phosphate  (cytosol)
   Genes: WP_026633838.1

11. Glucose 6 phosphate isomerase, EC 5.3.1.9
   D-Glucose 6-phosphate <=> Beta D glucose 6 phosphate  (cytosol)
   Genes: WP_026636269.1

12. Beta-D-Glucose-6-phosphate NADP+ 1-oxoreductase, EC 1.1.1.49
   NADP+ + Beta D glucose 6 phosphate => 6-phospho-D-glucono-1,5-lactone + H+ + NADPH  (cytosol)
   Genes: WP_026634766.1

Subsystem: Pentose phosphate pathway